Omega-3 fatty acid metabolism in an organism or community that the file does not name
Subsystem of cleanWorkspace (franciscozorrilla/Chalmers-iGEM2018), a genome-scale metabolic model of an organism or community that the file does not name. It holds 52 reactions.

- H+ + linolenoyl-CoA + NADPH + oxygen => (6Z,9Z,12Z,15Z)-octadecatetraenoyl-CoA + 2 H2O + NADP+ in the system. HMR 2472 (EC 1.14.19.-), no gene assigned.
- (6Z,9Z,12Z,15Z)-octadecatetraenoyl-CoA + malonyl-CoA => 3-keto-eicosa-8,11,14,17-all-cis-tetraenoyl-CoA + CO2 + CoA in the system. HMR_2475 (EC 2.3.1.199), no gene assigned.
- 3-keto-eicosa-8,11,14,17-all-cis-tetraenoyl-CoA + H+ + NADPH => 3(S)-hydroxy-all-cis-8,11,14,17-eicosatetraenoyl-CoA + NADP+ in the system. HMR_2478 (EC 1.1.1.330), no gene assigned.
- 3(S)-hydroxy-all-cis-8,11,14,17-eicosatetraenoyl-CoA => eicosa-(2E,8Z,11Z,14Z,17Z)-pentaenoyl-CoA + H2O in the system. HMR_2480 (EC 4.2.1.134), no gene assigned.
- eicosa-(2E,8Z,11Z,14Z,17Z)-pentaenoyl-CoA + H+ + NADPH => (8Z,11Z,14Z,17Z)-eicosatetraenoyl-CoA + NADP+ in the system. HMR_2482 (EC 1.3.1.93), no gene assigned.
- (8Z,11Z,14Z,17Z)-eicosatetraenoyl-CoA + H+ + NADPH + oxygen => (5Z,8Z,11Z,14Z,17Z)-eicosapentaenoyl-CoA + 2 H2O + NADP+ in the system. HMR 2484 (EC 1.14.19.-), no gene assigned.
- (5Z,8Z,11Z,14Z,17Z)-eicosapentaenoyl-CoA + malonyl-CoA => 3-oxo-docosa-7,10,13,16,19-all-cis-pentaenoyl-CoA + CO2 + CoA in the system. HMR_2486 (EC 2.3.1.199), no gene assigned.
- 3-oxo-docosa-7,10,13,16,19-all-cis-pentaenoyl-CoA + H+ + NADPH => 3(S)-hydroxy-docosa-7,10,13,16,19-all-cis-pentaenoyl-CoA + NADP+ in the system. HMR_2489 (EC 1.1.1.330), no gene assigned.
- 3(S)-hydroxy-docosa-7,10,13,16,19-all-cis-pentaenoyl-CoA => 2-trans-7,10,13,16,19-all-cis-docosahexaenoyl-CoA + H2O in the system. HMR_2491 (EC 4.2.1.134), no gene assigned.
- 2-trans-7,10,13,16,19-all-cis-docosahexaenoyl-CoA + H+ + NADPH => (7Z,10Z,13Z,16Z,19Z)-docosapentaenoyl-CoA + NADP+ in the system. HMR_2493 (EC 1.3.1.93), no gene assigned.
- (7Z,10Z,13Z,16Z,19Z)-docosapentaenoyl-CoA + malonyl-CoA => 3-oxo-tetracosa-9,12,15,18,21-all-cis-pentaenoyl-CoA + CO2 + CoA in the system. HMR_2497 (EC 2.3.1.199), no gene assigned.
- 3-oxo-tetracosa-9,12,15,18,21-all-cis-pentaenoyl-CoA + H+ + NADPH => 3(S)-hydroxy-tetracosa-9,12,15,18,21-all-cis-pentaenoyl-CoA + NADP+ in the system. HMR_2499 (EC 1.1.1.330), no gene assigned.
- 3(S)-hydroxy-tetracosa-9,12,15,18,21-all-cis-pentaenoyl-CoA => 2-trans-9,12,15,18,21-all-cis-tetracosahexaenoyl-CoA + H2O in the system. HMR_2501 (EC 4.2.1.134), no gene assigned.
- 2-trans-9,12,15,18,21-all-cis-tetracosahexaenoyl-CoA + H+ + NADPH => (9Z,12Z,15Z,18Z,21Z)-tetracosapentaenoyl-CoA + NADP+ in the system. HMR_2503 (EC 1.3.1.93), no gene assigned.
- (9Z,12Z,15Z,18Z,21Z)-tetracosapentaenoyl-CoA + H+ + NADH + oxygen => (6Z,9Z,12Z,15Z,18Z,21Z)-tetracosahexaenoyl-CoA + 2 H2O + NAD+ in the system. HMR_2505 (EC 1.14.19.3), no gene assigned.
- (6Z,9Z,12Z,15Z,18Z,21Z)-tetracosahexaenoyl-CoA + oxygen => delta2-THA-CoA + H2O2 in the system. HMR_2510 (EC 1.3.3.6), no gene assigned.
- delta2-THA-CoA + H2O => 3-hydroxy-THA-CoA in the system. HMR_2511 (EC 4.2.1.17), no gene assigned.
- 3-hydroxy-THA-CoA + NAD+ => 3-keto-THA-CoA + H+ + NADH in the system. HMR_2512 (EC 1.1.1.35, 1.1.1.211), no gene assigned.
- 3-keto-THA-CoA + CoA => (4Z,7Z,10Z,13Z,16Z,19Z)-docosahexaenoyl-CoA + acetyl-CoA in the system. HMR_2513 (EC 2.3.1.16), no gene assigned.
- (8Z,11Z,14Z,17Z)-eicosatetraenoyl-CoA + malonyl-CoA => 3-oxo-docosa-10,13,16,19-all-cis-tetraenoyl-CoA + CO2 + CoA in the system. HMR_2515 (EC 2.3.1.199), no gene assigned.
- 3-oxo-docosa-10,13,16,19-all-cis-tetraenoyl-CoA + H+ + NADPH => 3(S)-hydroxy-docosa-10,13,16,19-all-cis-tetraenoyl-CoA + NADP+ in the system. HMR_2516 (EC 1.1.1.330), no gene assigned.
- 3(S)-hydroxy-docosa-10,13,16,19-all-cis-tetraenoyl-CoA => H2O + trans,cis,cis,cis,cis-2,10,13,16,19-docosapentaenoyl-CoA in the system. HMR_2518 (EC 4.2.1.134), no gene assigned.
- H+ + NADPH + trans,cis,cis,cis,cis-2,10,13,16,19-docosapentaenoyl-CoA => 10,13,16,19-docosatetraenoyl-CoA + NADP+ in the system. HMR_2520 (EC 1.3.1.93), no gene assigned.
- 10,13,16,19-docosatetraenoyl-CoA + malonyl-CoA => 3-oxo-tetracosa-12,15,18,21-all-cis-tetraenoyl-CoA + CO2 + CoA in the system. HMR_2522 (EC 2.3.1.199), no gene assigned.
- 3-oxo-tetracosa-12,15,18,21-all-cis-tetraenoyl-CoA + H+ + NADPH => 3(S)-hydroxy-tetracosa-12,15,18,21-all-cis-tetraenoyl-CoA + NADP+ in the system. HMR_2524 (EC 1.1.1.330), no gene assigned.
- 3(S)-hydroxy-tetracosa-12,15,18,21-all-cis-tetraenoyl-CoA => H2O + trans,cis,cis,cis,cis-2,12,15,18,21-tetracosapentaenoyl-CoA in the system. HMR_2526 (EC 4.2.1.134), no gene assigned.
- H+ + NADPH + trans,cis,cis,cis,cis-2,12,15,18,21-tetracosapentaenoyl-CoA => 12,15,18,21-tetracosatetraenoyl-CoA + NADP+ in the system. HMR_2528 (EC 1.3.1.93), no gene assigned.
- linolenoyl-CoA + malonyl-CoA => 3-oxoeicosa-cis,cis,cis-11,14,17-trienoyl-CoA + CO2 + CoA in the system. Very-Long-Chain 3-Oxoacyl Coenzyme A Synthase (EC 2.3.1.199), no gene assigned.
- 3-oxoeicosa-cis,cis,cis-11,14,17-trienoyl-CoA + H+ + NADPH => (3S)-hydroxy-eicosa-cis,cis,cis-11,14,17-trienoyl-CoA + NADP+ in the system. Very-Long-Chain 3-Oxoacyl Coenzyme A Reductase (EC 1.1.1.330), no gene assigned.
- (3S)-hydroxy-eicosa-cis,cis,cis-11,14,17-trienoyl-CoA => H2O + trans,cis,cis,cis-2,11,14,17-eicosatetraenoyl-CoA in the system. Very-Long-Chain (3R)-3-Hydroxyacyl Coenzyme A Dehydratase (EC 4.2.1.134), no gene assigned.
- H+ + NADPH + trans,cis,cis,cis-2,11,14,17-eicosatetraenoyl-CoA => (11Z,14Z,17Z)-eicosatrienoyl-CoA + NADP+ in the system. Very-Long-Chain Enoyl Coenzyme A Reductase (EC 1.3.1.93), no gene assigned.
- (11Z,14Z,17Z)-eicosatrienoyl-CoA + malonyl-CoA => 3-oxo-docosa-13,16,19-all-cis-trienoyl-CoA + CO2 + CoA in the system. Very-Long-Chain 3-Oxoacyl Coenzyme A Synthase (EC 2.3.1.199), no gene assigned.
- 3-oxo-docosa-13,16,19-all-cis-trienoyl-CoA + H+ + NADPH => 3(S)-hydroxy-docosa-13,16,19-all-cis-trienoyl-CoA + NADP+ in the system. Very-Long-Chain 3-Oxoacyl Coenzyme A Reductase (EC 1.1.1.330), no gene assigned.
- 3(S)-hydroxy-docosa-13,16,19-all-cis-trienoyl-CoA => H2O + trans,cis,cis,cis-2,13,16,19-docosatetraenoyl-CoA in the system. Very-Long-Chain (3R)-3-Hydroxyacyl Coenzyme A Dehydratase (EC 4.2.1.134), no gene assigned.
- H+ + NADPH + trans,cis,cis,cis-2,13,16,19-docosatetraenoyl-CoA => 13,16,19-docosatrienoyl-CoA + NADP+ in the system. Very-Long-Chain Enoyl Coenzyme A Reductase (EC 1.3.1.93), no gene assigned.
- EPA + oxygen => 5(S)-HpEPE in the system. HMR_2544 (EC 1.13.11.34), no gene assigned.
- 5(S)-HpEPE + 2 H+ <=> 5(S)-HEPE + H2O in the system. HMR_2545, no gene assigned.
- 5(S)-HEPE + NAD+ => 5-oxo-EPE + H+ + NADH in the system. HMR_2546 (EC 1.1.1.184, 1.1.1.232), no gene assigned.
- 5(S)-HpEPE <=> H2O + leukotriene A5 in the system. HMR_2549, no gene assigned.
- H2O + leukotriene A5 => leukotriene B5 in the system. HMR_2551 (EC 3.3.2.6), no gene assigned.
- leukotriene B5 + NADPH + oxygen => 20-hydroxy-LTB5 + H2O + NADP+ in the system. HMR_2553 (EC 1.14.13.30), no gene assigned.
- GSH + leukotriene A5 => leukotriene C5 in the system. HMR_2552 (EC 4.4.1.20), no gene assigned.
- H2O + leukotriene C5 <=> glutamate + leukotriene D5 in the system. HMR_2556 (EC 2.3.2.2), no gene assigned.
- EPA + oxygen => 15(R)-HpEPE in the system. HMR_2557 (EC 1.14.99.1), no gene assigned.
- 15(R)-HEPE + H2O <=> 15(R)-HpEPE + 2 H+ in the system. HMR 2560, no gene assigned.
- 15(R)-HEPE + oxygen => 5(S),6(S)-epoxy-15(R)-HEPE + H2O in the system. HMR_2561 (EC 1.13.11.34), no gene assigned.
- 5(S),6(S)-epoxy-15(R)-HEPE + H2O => 15-epi-lipoxin B5 in the system. HMR_2562 (EC 3.3.2.10, 3.3.2.9), no gene assigned.
- 5(S),6(S)-epoxy-15(R)-HEPE + H2O => 15-epi-lipoxin A5 + H+ in the system. HMR_2563 (EC 3.3.2.10, 3.3.2.9), no gene assigned.
- EPA + H+ + NADPH + oxygen => H2O + NADP+ + PGH3 in the system. HMR_2582 (EC 1.14.99.1), no gene assigned.
- PGH3 <=> prostaglandin E3 in the system. HMR_2584 (EC 5.3.99.3), no gene assigned.
- (18R)-HEPE + oxygen => 5,6-epoxy,(18R)-HEPE + H2O in the system. HMR_2586 (EC 1.13.11.34), no gene assigned.
- (18R)-hydroxy-(5Z,8Z,11Z,14Z,16E)-eicosapentaenoic acid + oxygen <=> 5,6-epoxy,(18R)-HEPE + H2O in the system. HMR_2588 (EC 1.13.11.34), no gene assigned.